BiGGr 562_63894: Histidine metabolism
Organism: Escherichia coli (genome 562.63894)
8 reactions and 9 genes.
The model file names no subsystems; reactions are grouped by the subsystem or pathway that their identifiers have in BiGG, VMH, KEGG or MetaCyc, so a group may be only a fragment of its pathway.

1. histidinol dehydrogenase (HISTD), EC 1.1.1.23
   H2O + L-histidinol(1+) + 2 NAD(1-) -> 3 hydron + L-histidine zwitterion + 2 NADH(2-)  (cytosol)
   Genes: PGOJNJHH_06059

2. phosphoribosylpyrophosphate synthetase (PRPPS), EC 2.7.6.1
   ATP(4-) + D-ribofuranose 5-phosphate(2-) <-> adenosine 5'-monophosphate(2-) + hydron + 5-O-phosphonato-alpha-D-ribofuranosyl diphosphate(5-)  (cytosol)
   Genes: PGOJNJHH_01296

3. ATP phosphoribosyltransferase (ATPPRT), EC 2.4.2.17
   ATP(4-) + 5-O-phosphonato-alpha-D-ribofuranosyl diphosphate(5-) -> diphosphate(3-) + 1-(5-phospho-beta-D-ribosyl)-ATP(6-)  (cytosol)
   Genes: PGOJNJHH_02189

4. phosphoribosyl-ATP pyrophosphatase (PRATPP), EC 3.6.1.31
   H2O + 1-(5-phospho-beta-D-ribosyl)-ATP(6-) -> hydron + diphosphate(3-) + 1-(5-phosphonato-beta-D-ribosyl)-5'-AMP(4-)  (cytosol)
   Genes: PGOJNJHH_06085

5. 1-(5-phosphoribosyl)-5-[(5-phosphoribosylamino)methylideneamino)imidazole-4-carboxamide isomerase (PRMICI), EC 5.3.1.16
   1-(5-phospho-beta-D-ribosyl)-5-[(5-phospho-beta-D-ribosylamino)methylideneamino]imidazole-4-carboxamide(4-) <-> 5-[(5-phospho-1-deoxy-D-ribulos-1-ylimino)methylamino]-1-(5-phospho-beta-D-ribosyl)imidazole-4-carboxamide(4-)  (cytosol)
   Genes: PGOJNJHH_02194

6. Imidazole-glycerol-3-phosphate synthase (IG3PS), EC 2.4.2.-, 4.1.3.-, 4.3.2.
   L-glutamine + 5-[(5-phospho-1-deoxy-D-ribulos-1-ylimino)methylamino]-1-(5-phospho-beta-D-ribosyl)imidazole-4-carboxamide(4-) -> 5-amino-1-(5-phospho-D-ribosyl)imidazole-4-carboxamide(2-) + D-erythro-1-(imidazol-4-yl)glycerol 3-phosphate(2-) + L-glutamate(1-) + hydron  (cytosol)
   Genes: PGOJNJHH_06331 and PGOJNJHH_06084

7. imidazoleglycerol-phosphate dehydratase (IGPDH), EC 4.2.1.19
   D-erythro-1-(imidazol-4-yl)glycerol 3-phosphate(2-) -> H2O + 3-(imidazol-4-yl)-2-oxopropyl phosphate(2-)  (cytosol)
   Genes: PGOJNJHH_06330

8. histidinol-phosphate transaminase (HSTPT), EC 2.6.1.9
   L-glutamate(1-) + 3-(imidazol-4-yl)-2-oxopropyl phosphate(2-) -> 2-oxoglutarate(2-) + L-histidinol phosphate(1-)  (cytosol)
   Genes: PGOJNJHH_02191